# Xylene degradation - Sphingopyxis sp. OPL5
KEGG pathway spog00622
Organism: Sphingopyxis sp. OPL5 (Prokaryotes > Bacteria > Alphaproteobacteria > Sphingopyxis)
Projected from a reference pathway through KEGG orthologs, so not all of it need apply to this organism.
Only part of this genome's gene assignments is listed here.
Class: Metabolism > Xenobiotics biodegradation and metabolism

Reactions:
  4-Hydroxy-2-oxopentanoate => Pyruvate + Acetaldehyde. Acetaldehyde + Pyruvate <=> 4-Hydroxy-2-oxopentanoate (R00750, EC 4.1.3.39). Catalysed by 4-hydroxy 2-oxovalerate aldolase: dmpG (EEB18_002725).
  Acetaldehyde <=> Acetyl-CoA. Acetaldehyde + CoA + NAD+ <=> Acetyl-CoA + NADH + H+ (R00228, EC 1.2.1.10). Catalysed by acetaldehyde dehydrogenase: EEB18_002720.
